Pathogenic Escherichia coli infection - Klebsiella pneumoniae subsp. pneumoniae NTUH-K2044 (serotype K1)
KEGG pathway kpu05130
Organism: Klebsiella pneumoniae subsp. pneumoniae NTUH-K2044 (serotype K1) (Prokaryotes > Bacteria > Enterobacteria > Klebsiella)
Projected from a reference pathway through KEGG orthologs, so not all of it need apply to this organism.
Class: Human Diseases > Infectious disease: bacterial

Enteropathogenic E. coli (EPEC) and enterohemorrhagic E. coli (EHEC) are closely related pathogenic strains of Escherichia coli. The hallmark of EPEC/EHEC infections is induction of attaching and effacing (A/E) lesions that damage intestinal epithelial cells. The capacity to form A/E lesions is encoded mainly by the locus of enterocyte effacement (LEE) pathogenicity island. Tir, Map, EspF, EspG are known LEE-encoded effector proteins secreted via the type III secretion system, which is also LEE-encoded, into the host cell. EPEC and EHEC Tir's link the extracellular bacterium to the cell cytoskeleton. Map and EspF are involved in mitochondrion membrane permeabilization. EspG interacts with tubulins and stimulates microtubule destabilization. LEE-encoded adhesin or intimin (Eae) is exported via the general secretory pathway to the periplasm, where it is inserted into the outer membrane. In addition to Tir, two potential host cell-carried intimin receptors, beta1 integrin (ITGB1) and nucleolin (NCL), have so far been identified. The distinguishing feature of EHEC is the elaboration of Shiga-like toxin (Stx). Stx cleaves ribosomal RNA, thereby disrupting protein synthesis and killing the intoxicated epithelial or endothelial cells.

Genes
- gapA (KP1_2222): glyceraldehyde-3-phosphate dehydrogenase [K00134; EC 1.2.1.12]
- gapA (KP1_2510): glyceraldehyde-3-phosphate dehydrogenase [K00134; EC 1.2.1.12]
